One subsystem of KBase model GCF_000340885.1, a genome-scale metabolic model of Clostridium saccharoperbutylacetonicum N1-4(HMT): 66 reactions and 49 genes.
The model file names no subsystems; reactions are grouped by the subsystem or pathway that their identifiers have in BiGG, VMH, KEGG or MetaCyc, so a group may be only a fragment of its pathway.

- ATP + CMP + H+ <=> ADP + CDP in the cytosol. ATP:CMP phosphotransferase (EC 2.7.4.14, 2.7.4.25), encoded by CSPA_RS20575 and CSPA_RS16005. KEGG R00512.
- CDP + trdrd => H2O + dCDP + trdox in the cytosol. 2'-Deoxycytidine diphosphate:oxidized-thioredoxin 2'-oxidoreductase (EC 1.17.4.1), encoded by CSPA_RS01145 or CSPA_RS02100 or CSPA_RS01140. KEGG R02024.
- ATP + dCDP <=> ADP + dCTP in the cytosol. ATP:dCDP phosphotransferase (EC 2.7.4.6), encoded by CSPA_RS21795. KEGG R02326.
- dCTP + Cytidine <=> CMP + H+ + dCDP in the cytosol. dCTP:cytidine 5'-phosphotransferase (EC 2.7.1.48), encoded by CSPA_RS12705. KEGG R02371.
- ATP + H+ + dCMP <=> ADP + dCDP in the cytosol. ATP:dCMP phosphotransferase (EC 2.7.4.14, 2.7.4.25), encoded by CSPA_RS20575 and CSPA_RS16005. KEGG R01665.
- Uridine + dCTP <=> H+ + UMP + dCDP in the cytosol. dCTP:uridine 5'-phosphotransferase (EC 2.7.1.48), encoded by CSPA_RS12705. KEGG R02327.
- dATP + Uridine <=> H+ + UMP + dADP in the cytosol. dATP:uridine 5'-phosphotransferase (EC 2.7.1.48), encoded by CSPA_RS12705. KEGG R01549.
- Uridine + TTP <=> H+ + UMP + dTDP in the cytosol. dTTP:uridine 5'-phosphotransferase (EC 2.7.1.48), encoded by CSPA_RS12705. KEGG R02097.
- H2O + UMP => Phosphate + Uridine in the cytosol. Uridine 5'-monophosphate phosphohydrolase (EC 3.1.3.5), encoded by CSPA_RS24785. KEGG R00963.
- UTP + Uridine <=> UDP + H+ + UMP in the cytosol. UTP:uridine 5'-phosphotransferase (EC 2.7.1.48), encoded by CSPA_RS12705. KEGG R00967.
- dGTP + Uridine <=> H+ + UMP + dGDP in the cytosol. dGTP:uridine 5'-phosphotransferase (EC 2.7.1.48), encoded by CSPA_RS12705. KEGG R01880.
- GTP + Uridine <=> GDP + H+ + UMP in the cytosol. GTP:uridine 5'-phosphotransferase (EC 2.7.1.48), encoded by CSPA_RS12705 or (CSPA_RS19740 and CSPA_RS03930). KEGG R00968.
- ATP + Uridine <=> ADP + H+ + UMP in the cytosol. ATP:uridine 5'-phosphotransferase (EC 2.7.1.48), encoded by CSPA_RS12705 or (CSPA_RS19740 and CSPA_RS03930). KEGG R00964.
- Uridine + dUTP <=> H+ + UMP + dUDP in the cytosol. dUTP:uridine 5'-phosphotransferase (EC 2.7.1.48), encoded by CSPA_RS12705. KEGG R02332.
- ITP + Uridine <=> H+ + IDP + UMP in the cytosol. ITP:uridine 5'-phosphotransferase (EC 2.7.1.48), encoded by CSPA_RS12705 or (CSPA_RS19740 and CSPA_RS03930). KEGG R00970.
- ITP + Cytidine <=> CMP + H+ + IDP in the cytosol. ITP:cytidine 5'-phosphotransferase (EC 2.7.1.48), encoded by CSPA_RS20575 and CSPA_RS16005. KEGG R00962.
- ATP + H+ + UMP => ADP + UDP in the cytosol. ATP:UMP phosphotransferase (EC 2.7.4.14, 2.7.4.22, 2.7.4.4), no gene assigned. KEGG R00158.
- dUTP + Cytidine <=> CMP + H+ + dUDP in the cytosol. dUTP:cytidine 5'-phosphotransferase (EC 2.7.1.48), encoded by CSPA_RS12705. KEGG R02372.
- ATP + dUDP <=> ADP + dUTP in the cytosol. ATP:dUDP phosphotransferase (EC 2.7.4.6), encoded by CSPA_RS21795. KEGG R02331.
- H2O + dUTP => PPi + 2 H+ + dUMP in the cytosol. dUTP nucleotidohydrolase (EC 3.6.1.19, 3.6.1.23), encoded by CSPA_RS24670. KEGG R02100.
- ATP + Deoxyuridine <=> ADP + H+ + dUMP in the cytosol. ATP:deoxyuridine 5'-phosphotransferase (EC 2.7.1.21), encoded by CSPA_RS02975. KEGG R02099.
- H2O + dUMP => Phosphate + Deoxyuridine in the cytosol. 2'-Deoxyuridine 5'-monophosphate phosphohydrolase (EC 3.1.3.5), encoded by CSPA_RS24785. KEGG R02102.
- Phosphate + Deoxyuridine <=> Uracil + deoxyribose-1-phosphate in the cytosol. deoxyuridine:orthophosphate 2-deoxy-D-ribosyltransferase (EC 2.4.2.1, 2.4.2.23, 2.4.2.3), encoded by CSPA_RS22720 and CSPA_RS08080 and CSPA_RS07965. KEGG R02484.
- Uracil + ribose-5-phosphate => H2O + Pseudouridine 5'-phosphate in the cytosol. uracil hydro-lyase (adding D-ribose 5-phosphate;pseudouridine-5'-phosphate-forming) (EC 3.2.-.-, 4.2.1.70), encoded by (CSPA_RS01095 and CSPA_RS06585) or (CSPA_RS07655 and CSPA_RS12900 and CSPA_RS02240 and CSPA_RS19300 and CSPA_RS13825). KEGG R01055.
- Uracil + PRPP => PPi + H+ + UMP in the cytosol. UMP:diphosphate phospho-alpha-D-ribosyltransferase (EC 2.4.2.9), encoded by CSPA_RS12905 and CSPA_RS03005. KEGG R00966.
- Phosphate + Uridine <=> Uracil + Ribose 1-phosphate in the cytosol. Uridine:phosphate alpha-D-ribosyltransferase (EC 2.4.2.2, 2.4.2.3), encoded by CSPA_RS22740. KEGG R01876.
- NADP + Hydrouracil <=> NADPH + H+ + Uracil in the cytosol. 5,6-Dihydrouracil:NADP+ oxidoreductase (EC 1.3.1.2), encoded by CSPA_RS20070. KEGG R00978.
- 5-10-Methylenetetrahydrofolate + dUMP => dTMP + Dihydrofolate in the cytosol. 5,10-Methylenetetrahydrofolate:dUMP C-methyltransferase (EC 2.1.1.45), encoded by CSPA_RS27370. KEGG R02101.
- H2O + dTMP => Phosphate + Thymidine in the cytosol. Thymidylate 5'-phosphohydrolase (EC 3.1.3.35, 3.1.3.5), encoded by CSPA_RS24785. KEGG R01569.
- ATP + Thymidine <=> ADP + H+ + dTMP in the cytosol. ATP:thymidine 5'-phosphotransferase (EC 2.7.1.21), encoded by CSPA_RS02975. KEGG R01567.
- ATP + H+ + dTMP <=> ADP + dTDP in the cytosol. ATP:dTMP phosphotransferase (EC 2.7.4.12, 2.7.4.13, 2.7.4.9), encoded by CSPA_RS00740. KEGG R02094.
- TTP + Cytidine <=> CMP + H+ + dTDP in the cytosol. dTTP:cytidine 5'-phosphotransferase (EC 2.7.1.48), encoded by CSPA_RS12705. KEGG R02096.
- ATP + dTDP <=> ADP + TTP in the cytosol. ATP:dTDP phosphotransferase (EC 2.7.4.6), encoded by CSPA_RS21795. KEGG R02093.
- dGTP + Cytidine <=> CMP + H+ + dGDP in the cytosol. dGTP:cytidine 5'-phosphotransferase (EC 2.7.1.48), encoded by CSPA_RS12705. KEGG R02091.
- dATP + Cytidine <=> CMP + H+ + dADP in the cytosol. dATP:cytidine 5'-phosphotransferase (EC 2.7.1.48), encoded by CSPA_RS12705. KEGG R01548.
- H2O + H+ + dCTP => NH3 + dUTP in the cytosol. dCTP aminohydrolase (EC 3.5.4.13), encoded by CSPA_RS08155. KEGG R02325.
- NADPH + H+ + trdox <=> NADP + trdrd in the cytosol. NADPH:oxidized-thioredoxin oxidoreductase (EC 1.6.4.5, 1.8.1.9), encoded by CSPA_RS08410 and CSPA_RS05170 and CSPA_RS25325. KEGG R02016.
- CTP + trdrd => H2O + dCTP + trdox in the cytosol. 2'-Deoxyuridine 5'-triphosphate:oxydized-thioredoxin 2'-oxidoreductase (EC 1.17.4.2), encoded by CSPA_RS00390. KEGG R02022.
- UTP + trdrd => H2O + dUTP + trdox in the cytosol. 2'-Deoxyuridine 5'-triphosphate:oxydized-thioredoxin 2'-oxidoreductase (EC 1.17.4.2), encoded by CSPA_RS00390. KEGG R02023.
- UDP + trdrd => H2O + dUDP + trdox in the cytosol. 2'-Deoxyuridine 5'-diphosphate:oxidized-thioredoxin 2'-oxidoreductase (EC 1.17.4.1), encoded by CSPA_RS01145 or CSPA_RS02100 or CSPA_RS01140. KEGG R02018.
- ATP + CDP <=> ADP + CTP in the cytosol. ATP:CDP phosphotransferase (EC 2.7.4.6), encoded by CSPA_RS21795. KEGG R00570.
- ATP + NH3 + UTP <=> ADP + Phosphate + CTP + 2 H+ in the cytosol. UTP:ammonia ligase(ADP-forming) (EC 6.3.4.2), encoded by CSPA_RS02955. KEGG R00571.
- H2O + CTP + H+ => NH3 + UTP in the cytosol. CTP aminohydrolase (EC 3.5.4.13), encoded by CSPA_RS08155. KEGG R00568.
- H2O + ATP + L-Glutamine + UTP => ADP + Phosphate + L-Glutamate + CTP + 2 H+ in the cytosol. UTP:L-glutamine amido-ligase (ADP-forming) (EC 6.3.4.2), encoded by CSPA_RS02955. KEGG R00573.
- UTP + Cytidine <=> UDP + CMP + H+ in the cytosol. UTP:cytidine 5'-phosphotransferase (EC 2.7.1.48), encoded by CSPA_RS12705 or (CSPA_RS19740 and CSPA_RS03930). KEGG R00516.
- ATP + UDP <=> ADP + UTP in the cytosol. ATP:UDP phosphotransferase (EC 2.7.4.6), encoded by CSPA_RS21795. KEGG R00156.
- H2O + dCMP => Phosphate + Deoxycytidine in the cytosol. 2'-Deoxycytidine 5'-monophosphate phosphohydrolase (EC 3.1.3.-, 3.1.3.5), encoded by CSPA_RS24785. KEGG R01664.
- H2O + H+ + Deoxycytidine => NH3 + Deoxyuridine in the cytosol. Deoxycytidine aminohydrolase (EC 3.5.4.14, 3.5.4.5), encoded by CSPA_RS22735 and CSPA_RS08075. KEGG R02485.
- H2O + H+ + dCMP => NH3 + dUMP in the cytosol. dCMP aminohydrolase (EC 3.5.4.12), encoded by CSPA_RS03010. KEGG R01663.
- PRPP + Orotate => PPi + H+ + Orotidylic acid in the cytosol. Orotidine-5'-phosphate:diphosphate phospho-alpha-D-ribosyl-transferase (EC 2.4.2.10), encoded by CSPA_RS05350. KEGG R01870.
- H+ + Orotidylic acid => CO2 + UMP in the cytosol. orotidine-5'-phosphate carboxy-lyase (UMP-forming) (EC 4.1.1.23), encoded by CSPA_RS05335. KEGG R00965.
- H2O + S-Dihydroorotate <=> H+ + N-Carbamoyl-L-aspartate in the cytosol. (S)-Dihydroorotate amidohydrolase (EC 3.5.2.3), encoded by CSPA_RS05330 and CSPA_RS24885. KEGG R01993.
- H2O + 2',3'-Cyclic CMP => H+ + 3'-CMP in the cytosol. 2',3'-Cyclic CMP 3'-nucleotidohydrolase (EC 3.1.4.16), encoded by CSPA_RS23260. KEGG R03929.
- H2O + CMP => Phosphate + Cytidine in the cytosol. Cytidine-5'-monophosphate phosphohydrolase (EC 3.1.3.5, 3.1.3.91), encoded by CSPA_RS24785. KEGG R00511.
- GTP + Cytidine <=> GDP + CMP + H+ in the cytosol. GTP:cytidine 5'-phosphotransferase (EC 2.7.1.-, 2.7.1.48), encoded by CSPA_RS12705 or (CSPA_RS19740 and CSPA_RS03930). KEGG R00517.
- ATP + Cytidine <=> ADP + CMP + H+ in the cytosol. ATP:cytidine 5'-phosphotransferase (EC 2.7.1.-, 2.7.1.213, 2.7.1.48), encoded by CSPA_RS12705 or (CSPA_RS19740 and CSPA_RS03930). KEGG R00513.
- H2O + H+ + Cytidine => NH3 + Uridine in the cytosol. Cytidine aminohydrolase (EC 3.5.4.5), encoded by CSPA_RS22735 and CSPA_RS08075. KEGG R01878.
- H2O + 2',3'-Cyclic UMP => H+ + 3'-UMP in the cytosol. 2',3'-Cyclic UMP 3'-nucleotidohydrolase (EC 3.1.4.16), encoded by CSPA_RS23260. KEGG R03538.
- H2O + UppppU => UTP + H+ + UMP in the cytosol. P1,P4-bis(5'-uridyl)-tetraphosphate uridylohydrolase (EC 3.6.1.17), encoded by CSPA_RS04530. KEGG R00969.
- H2O + 2 ATP + L-Glutamine + H2CO3 => 2 ADP + Phosphate + L-Glutamate + 2 H+ + Carbamoylphosphate in the cytosol. hydrogen-carbonate:L-glutamine amido-ligase (ADP-forming, carbamate-phosphorylating) (EC 6.3.5.5), encoded by CSPA_RS00200 and CSPA_RS00205. KEGG R00575.
- L-Aspartate + Carbamoylphosphate => Phosphate + H+ + N-Carbamoyl-L-aspartate in the cytosol. Carbamoyl-phosphate:L-aspartate carbamoyltransferase (EC 2.1.3.2), encoded by CSPA_RS05320 or CSPA_RS05325. KEGG R01397.
- H2O + Hydrouracil => H+ + 3-Ureidopropanoate in the cytosol. 5,6-Dihydrouracil amidohydrolase (EC 3.5.2.2), encoded by CSPA_RS20075. KEGG R02269.
- H2O + 2 H+ + 3-Ureidopropanoate => CO2 + NH3 + beta-Alanine in the cytosol. N-Carbamoyl-beta-alanine amidohydrolase (EC 3.5.1.6), encoded by CSPA_RS20065. KEGG R00905.
- NADP + Dihydrothymine <=> NADPH + H+ + Thymine in the cytosol. 5,6-Dihydrothymine:NADP+ oxidoreductase (EC 1.3.1.2), encoded by CSPA_RS20070. KEGG R01415.
- H2O + Dihydrothymine => H+ + 3-Ureidoisobutyrate in the cytosol. 5,6-Dihydrothymine amidohydrolase (EC 3.5.2.2), encoded by CSPA_RS20075. KEGG R03055.
- H2O + 2 H+ + 3-Ureidoisobutyrate => CO2 + NH3 + 3-Aminoisobutanoate in the cytosol. 3-Ureidoisobutyrate amidohydrolase (EC 3.5.1.6), encoded by CSPA_RS20065. KEGG R04666.

Subsystem: Pyrimidine metabolism